Cardiolipin Biosynthesis CL(14:0/14:0/14:1(11Z)/22:1(9Z)) (SMP0007239, PW008097)

Organism: Saccharomyces cerevisiae
Category: Metabolic

Summary:
The biosynthesis of cardiolipin (CL) begins in the endoplasmic reticulum. Glycerone phosphate interacts with an NADPH resulting in the release of NADP and glycerol 3-phosphate. Glycerol 3-phosphate reacts with glycerol-3-phosphate O-acyltransferase resulting in the release of 1-acyl-sn-glycerol 3-phosphate (lysophosphatidic acid or LysoPA). The resulting compound reacts with an acyl-CoA via lysophosphatidate acyltransferase, resulting in the release of a phosphatidic acid (PA or 1,2-diacyl-sn-glycerol 3-phosphate). Phosphatidic acid is transported to the mitochondrial outer membrane. Once in, it gets transported into the mitochondrial inner membrane. The phosphatidic acid reacts with cytidine triphosphate through a phosphatidate cytidyltransferase resulting in the release of a CDP-diacylglycerol (CDP-DG). The resulting compound reacts with a glycerol 3-phosphate through a CDP-diacylglycerol-glycerol-3-phosphate 3-phosphatidyltransferase resulting in the release of cytidine monophosphate and phosphatidylglycerophosphate (PGP). PGP reacts with phosphatidylglycerophosphatase GEP4 resulting in the release of phosphatidylglycerol (PG). PG reacts with a CDP-DG through a cardiolipin synthase resulting in the release of CL and cytidine monophosphate. Cardiolipin remodelling begins with the removal of an acyl chain to form 1-monolysocardiolipin (1-MLCL) via the lipase Cld1p. This is followed by the enzyme Taz1p transferring an acyl chain from a phospholipid (e.g. phosphatidylcholine) to reform cardiolipin.

Proteins:
Glycerol-3-phosphate O-acyltransferase 2 (GPT2, P36148); Glycerol-3-phosphate O-acyltransferase 1 (SCT1, P32784); acyl-CoA:lyso-phospholipid acyltransferase (ALE1, Q08548); Probable 1-acyl-sn-glycerol-3-phosphate acyltransferase (SLC1, P33333); Lipase 4 (TGL4, P36165); Lysophosphatidic acid:oleoyl-CoA acyltransferase 1 (LOA1, Q06508); Lipase 5 (TGL5, Q12043); CDP-diacylglycerol--glycerol-3-phosphate 3-phosphatidyltransferase (PGS1, P25578); Phosphatidate cytidylyltransferase, mitochondrial (TAM41, P53230); Phosphatidylglycerophosphatase GEP4, mitochondrial (GEP4, P38812); Protein UPS1, mitochondrial (UPS1, Q05776); Mitochondrial distribution and morphology protein 34 (MDM34, P53083); Phosphatidate cytidylyltransferase (CDS1, P38221); Mitochondrial distribution and morphology protein 35 (MDM35, O60200); Maintenance of mitochondrial morphology protein 1 (MMM1, P41800); Mitochondrial distribution and morphology protein 10 (MDM10, P18409); Mitochondrial distribution and morphology protein 12 (MDM12, Q92328); Cardiolipin synthase (CMP-forming) (CRD1, Q07560); lipase Cldp1 (CENPK1137D_3078, N1P9W4); transacylase Taz1p (CENPK1137D_1833, N1NWI7)

Metabolites:
(2E)-Hexadecenoyl-CoA; 1-MLCL(0:0/16:0/16:0/16:0); 1-palmitoylglycerol 3-phosphate; 2-MLCL(16:0/16:0/16:0/0:0); CDP-DG(14:0/14:0); CDP-DG(14:1(11Z)/22:1(9Z)); CL(14:0/14:0/14:1(11Z)/22:1(9Z)); Coenzyme A; Cytidine monophosphate; Cytidine triphosphate; Glycerol 3-phosphate; Glycerone phosphate; Hydrogen Ion; NADP; NADPH; PA(14:0/14:0); PG(14:0/14:0); PGP(14:0/14:0); Palmityl-CoA; Phosphate; Pyrophosphate; Water

Reactions and transport:
1. Hydrogen Ion + Glycerone phosphate + NADPH => NADP + Glycerol 3-phosphate
2. (2E)-Hexadecenoyl-CoA + Glycerol 3-phosphate => Coenzyme A + 1-palmitoylglycerol 3-phosphate; catalysed by Glycerol-3-phosphate O-acyltransferase (GPT2, SCT1)
3. Palmityl-CoA + 1-palmitoylglycerol 3-phosphate => Coenzyme A + PA(14:0/14:0); catalysed by oleoyl-CoA: lysophosphatidate acyltransferase (LOA1, ALE1, TGL4, SLC1, TGL5)
4. Transport: PA(14:0/14:0) [Mitochondrial Outer Membrane] => PA(14:0/14:0) [Inner Membrane]; transporter: Ups1/Mdm35p heterodimer (UPS1, MDM35)
5. Transport: PA(14:0/14:0) [Endoplasmic Reticulum] => PA(14:0/14:0) [Mitochondrial Outer Membrane]; transporter: ERMES COMPLEX (MMM1, MDM12, MDM10, MDM34)
6. PA(14:0/14:0) + Cytidine triphosphate + Hydrogen Ion => CDP-DG(14:0/14:0) + Pyrophosphate; catalysed by Phosphatidate cytidylyltransferase (CDS1, TAM41); EC 2.7.7.41
7. CDP-DG(14:0/14:0) + Glycerol 3-phosphate => Cytidine monophosphate + Hydrogen Ion + PGP(14:0/14:0); catalysed by CDP-diacylglycerol--glycerol-3-phosphate 3-phosphatidyltransferase (PGS1); EC 2.7.8.5
8. Water + PGP(14:0/14:0) => PG(14:0/14:0) + Phosphate; catalysed by Phosphatidylglycerophosphatase GEP4, mitochondrial (GEP4); EC 3.1.3.27
9. CDP-DG(14:1(11Z)/22:1(9Z)) + PG(14:0/14:0) => Cytidine monophosphate + Hydrogen Ion + CL(14:0/14:0/14:1(11Z)/22:1(9Z)); catalysed by Cardiolipin synthase (CMP-forming) (CRD1); EC 2.7.8.41
10. CL(14:0/14:0/14:1(11Z)/22:1(9Z)) => CL(14:0/14:0/14:1(11Z)/22:1(9Z)) (the change is not specified)
11. CL(14:0/14:0/14:1(11Z)/22:1(9Z)) => 1-MLCL(0:0/16:0/16:0/16:0); catalysed by lipase Cldp1 (CENPK1137D_3078)
12. 1-MLCL(0:0/16:0/16:0/16:0) => 2-MLCL(16:0/16:0/16:0/0:0)
13. 2-MLCL(16:0/16:0/16:0/0:0) => 2-MLCL(16:0/16:0/16:0/0:0) (the change is not specified)
14. 2-MLCL(16:0/16:0/16:0/0:0) => CL(14:0/14:0/14:1(11Z)/22:1(9Z)); catalysed by transacylase Taz1p (CENPK1137D_1833)